Lysine metabolism in an organism or community that the file does not name
Subsystem of HepG2_ecModel_protConstrained (SysBioChalmers/EnzymeConstrained_humanModels), a genome-scale metabolic model of an organism or community that the file does not name. It holds 4 reactions.
The model file names no subsystems; reactions are grouped by the subsystem or pathway that their identifiers have in BiGG, VMH, KEGG or MetaCyc, so a group may be only a fragment of its pathway.

1. HMR_6974
   lysine => L-lysine + H2O  (cytosol)

2. HMR_8017
   H2O + lysine + O2 => 6-amino-2-oxohexanoate + H2O2 + NH3  (peroxisome)

3. HMR_8018
   6-amino-2-oxohexanoate => delta1-piperideine-2-carboxylate + H2O  (peroxisome)

4. HMR_8019
   delta1-piperideine-2-carboxylate + H+ + NADH => L-pipecolate + NAD+  (peroxisome)